norspermidine biosynthesis in an organism or community that the file does not name
Subsystem of C_beijerinckii_791 (DriesClose/Validation-PaRMMoSaHN), a genome-scale metabolic model of an organism or community that the file does not name. It holds 3 reactions and 4 genes.

1. ATP:L-aspartate 4-phosphotransferase, EC 2.7.2.4
   ATP + L-Aspartate ⇌ ADP + 4-Phospho-L-aspartate  (cytosol)
   Genes: HFBJIN_06800

2. L-Aspartate-4-semialdehyde:NADP+ oxidoreductase (phosphorylating), EC 1.2.1.11
   Phosphate + NADP + L-Aspartate4-semialdehyde ⇌ H+ + NADPH + 4-Phospho-L-aspartate  (cytosol)
   Genes: HFBJIN_02905 or HFBJIN_09285

3. L-2,4-diaminobutyrate:2-oxoglutarate 4-aminotransferase, EC 2.6.1.76
   L-Glutamate + L-Aspartate4-semialdehyde ⇌ 2-Oxoglutarate + L-2,4-Diaminobutyrate  (cytosol)
   Genes: HFBJIN_22345

Genes: HFBJIN_06800, HFBJIN_02905, HFBJIN_09285, HFBJIN_22345